698954.3 (emmamglass/bacterialvaginosis_interactions): Drug metabolism - other enzymes
Organism: Gardnerella vaginalis 6420B
6 reactions and 5 genes.
The model file names no subsystems; reactions are grouped by the subsystem or pathway that their identifiers have in BiGG, VMH, KEGG or MetaCyc, so a group may be only a fragment of its pathway.
Gene identifiers with a prefix, such as gva:HMPREF0424_1133, appear to be sequence matches in KEGG and can belong to other species.

reaction | equation | compartment | EC | gene rule | PMID
6-Methylthiopurine 5'-Monophosphate Ribonucleotide:Diphosphate Phospho-D-Ribosyltransferase | 6-Methylmercaptopurine + PRPP <=> 6-Methylthioinosine-5'-monophosphate + PPi + H+ | cytosol | 2.4.2.8 | gva:HMPREF0424_1133 | -
6-Thioinosine 5'-Monophosphate:Diphosphate Phospho-D-Ribosyltransferase | Mercaptopurine + PRPP <=> 6-Thioinosine 5'-monophosphate + PPi + H+ | cytosol | 2.4.2.8 | gva:HMPREF0424_1133 | -
6-thioinosine 5'-monophosphate:NAD+ oxidoreductase | 6-Thioinosine 5'-monophosphate + H2O + NAD <=> 6-Thioxanthine 5'-monophosphate + NADH + H+ | cytosol | 1.1.1.205 | gva:HMPREF0424_0814 or gva:HMPREF0424_1082 | -
6-Thioxanthine 5'-Monophosphate:L-Glutamine Amido-Ligase (Amp-Forming) | H2O + ATP + L-Glutamine + 6-Thioxanthine 5'-monophosphate <=> 6-Thioguanosine monophosphate + PPi + AMP + L-Glutamate + 3 H+ | cytosol | 6.3.5.2 | gva:HMPREF0424_0626 | -
6-Thioguanosine Monophosphate:Diphosphate Phospho-D-Ribosyltransferase | Thioguanine + PRPP <=> 6-Thioguanosine monophosphate + PPi + H+ | cytosol | 2.4.2.8 | gva:HMPREF0424_1133 | -
5-fluorouridine:phosphate alpha-D-ribosyltransferase | 5-FU + Ribose 1-phosphate => 5-Fluorouridine + Phosphate | cytosol | 2.4.2.3 | atm:ANT_25940 | -

Genes: gva:HMPREF0424_0814, gva:HMPREF0424_1082, gva:HMPREF0424_1133, gva:HMPREF0424_0626, atm:ANT_25940